MEint4252_SEED_model (joshamilton/Hamilton_acI_2017): Peptidoglycan biosynthesis
Organism: an organism or community that the file does not name
6 reactions and 5 genes.
The model file names no subsystems; reactions are grouped by the subsystem or pathway that their identifiers have in BiGG, VMH, KEGG or MetaCyc, so a group may be only a fragment of its pathway.

1. Undecaprenyl-diphosphate phosphohydrolase (rxn03901_c0), EC 3.6.1.27
   Bactoprenyl diphosphate + H2O => H+ + Phosphate + Undecaprenylphosphate  (cytosol_0)
   Genes: MEint4252_CDS_1887

2. UDPMurAc(oyl-L-Ala-D-gamma-Glu-L-Lys-D-Ala-D-Ala):undecaprenyl- (rxn03904_c0), EC 2.7.8.13
   UDP-N-acetylmuramoyl-L-alanyl-D-glutamyl-6-carboxy-L-lysyl-D-alanyl- D-alanine + Undecaprenylphosphate <=> Undecaprenyl-diphospho-N-acetylmuramoyl-L-alanyl-D-glutamyl-meso-2-6-diaminopimeloyl-D-alanyl-D-alanine + UMP  (cytosol_0)
   Genes: MEint4252_CDS_2096 or MEint4252_CDS_1700

3. UDPMurAc(oyl-L-Ala-D-gamma-Glu-L-Lys-D-Ala-D-Ala):undecaprenyl- (rxn03903_c0), EC 2.7.8.13
   UDPMurAc(oyl-L-Ala-D-gamma-Glu-L-Lys-D-Ala-D-Ala) + Undecaprenylphosphate <=> UMP + MurAc(oyl-L-Ala-D-gamma-Glu-L-Lys-D-Ala-D-Ala)-diphospho- undecaprenol  (cytosol_0)
   Genes: MEint4252_CDS_2096 or MEint4252_CDS_1700

4. UDP-N-acetylglucosamine-N-acetylmuramyl-(pentapeptide)pyrophosphoryl-undecaprenol N-acetylglucosamine transferase (rxn03933_c0), EC 2.4.1.227
   MurAc(oyl-L-Ala-D-gamma-Glu-L-Lys-D-Ala-D-Ala)-diphospho- undecaprenol + UDP-N-acetylglucosamine <=> UDP + Undecaprenyl-diphospho-N-acetylmuramoyl-(N-acetylglucosamine)-L-alanyl-gamma-D-glutamyl-L-lysyl-D-alanyl-D-alanine  (cytosol_0)
   Genes: MEint4252_CDS_2093

5. Undecaprenyl-diphospho-N-acetylmuramoyl-(N-acetylglucosamine)- (rxn03407_c0), EC 6.3.1.2
   ATP + NH3 + Undecaprenyl-diphospho-N-acetylmuramoyl-(N-acetylglucosamine)-L-alanyl-gamma-D-glutamyl-L-lysyl-D-alanyl-D-alanine => H+ + Phosphate + Undecaprenyl-diphospho-N-acetylmuramoyl-(N-acetylglucosamine)-L-alanyl-D-isoglutaminyl-L-lysyl-D-alanyl-D-alanine + ADP  (cytosol_0)
   Genes: MEint4252_CDS_1587

6. UDP-N-acetylglucosamine-N-acetylmuramyl-(pentapeptide)pyrophosphoryl-undecaprenol N-acetylglucosamine transferase (rxn03408_c0), EC 2.4.1.227
   Undecaprenyl-diphospho-N-acetylmuramoyl-L-alanyl-D-glutamyl-meso-2-6-diaminopimeloyl-D-alanyl-D-alanine + UDP-N-acetylglucosamine <=> UDP + Undecaprenyl-diphospho-N-acetylmuramoyl--N-acetylglucosamine-L-ala-D-glu-meso-2-6-diaminopimeloyl-D-ala-D-ala  (cytosol_0)
   Genes: MEint4252_CDS_2093

Genes: MEint4252_CDS_1587, MEint4252_CDS_1887, MEint4252_CDS_2093, MEint4252_CDS_2096, MEint4252_CDS_1700